Methionine Metabolism in an organism or community that the file does not name
Subsystem of gapfilled (petemeng/metagenomics-best-practices), a genome-scale metabolic model of an organism or community that the file does not name. It holds 5 reactions.
The model file names no subsystems; reactions are grouped by the subsystem or pathway that their identifiers have in BiGG, VMH, KEGG or MetaCyc, so a group may be only a fragment of its pathway.

- S-Adenosyl-L-homocysteine + H2O <-> Adenosine + L-Homocysteine in the cytosol. Adenosylhomocysteinase (EC 3.3.1.1), no gene assigned. Rhea 21708, 21709; KEGG R00192; MetaNetX MNXR95492.
- Acetate + H+ + L-Homocysteine + Sulfite + Oxidized thioredoxin -> O Acetyl L homoserine + Reduced thioredoxin + Thiosulfate in the cytosol. HCYSS2, no gene assigned.
- O Acetyl L homoserine + Methanethiol -> Acetate + H+ + L-Methionine in the cytosol. O acetylhomoserine  thiol  lyase (EC 2.5.1.49), no gene assigned. Rhea 10048, 10049; KEGG R00651; MetaNetX MNXR95634.
- ATP + H2O + L-Methionine -> S-Adenosyl-L-methionine + Phosphate + Diphosphate in the cytosol. Methionine adenosyltransferase (EC 2.5.1.6), no gene assigned. Rhea 21080, 21081; KEGG R00177; MetaNetX MNXR101407.
- L-Homocysteine + 5 Methyltetrahydropteroyltri L glutamate C25H36N8O12 <-> Tetrahydropteroyltri L glutamate C24H34N8O12 + L-Methionine in the cytosol. MS_1, no gene assigned.